matlab (sysbiolux/ISB705MetabolicNetworkModeling): Transport, extracellular (part 7 of 22)
Organism: Homo sapiens
2652 reactions and 291 genes.

698. Y+Lat2 Utilized Transport (r1798)
   Sodium [extracellular space] + L-Cysteine [extracellular space] + L-Phenylalanine [cytosol] => Sodium [cytosol] + L-Cysteine [cytosol] + L-Phenylalanine [extracellular space]
   Genes: SLC7A6
   Evidence: PMID 14770309, 14770310

699. Y+Lat2 Utilized Transport (r1784)
   Sodium [extracellular space] + L-Cysteine [cytosol] + L-Tyrosine [extracellular space] => Sodium [cytosol] + L-Cysteine [extracellular space] + L-Tyrosine [cytosol]
   Genes: SLC7A6
   Evidence: PMID 14770309, 14770310

700. Y+Lat2 Utilized Transport (r1799)
   Sodium [extracellular space] + L-Cysteine [extracellular space] + L-Tyrosine [cytosol] => Sodium [cytosol] + L-Cysteine [cytosol] + L-Tyrosine [extracellular space]
   Genes: SLC7A6
   Evidence: PMID 14770309, 14770310

701. Y+Lat2 Utilized Transport (r1815)
   Sodium [extracellular space] + L-Cysteine [cytosol] + L-Leucine [extracellular space] => Sodium [cytosol] + L-Cysteine [extracellular space] + L-Leucine [cytosol]
   Genes: SLC7A6
   Evidence: PMID 14770309, 14770310

702. Y+Lat2 Utilized Transport (r1800)
   Sodium [extracellular space] + L-Cysteine [extracellular space] + L-Leucine [cytosol] => Sodium [cytosol] + L-Cysteine [cytosol] + L-Leucine [extracellular space]
   Genes: SLC7A6
   Evidence: PMID 14770309, 14770310

703. Y+Lat2 Utilized Transport (r1830)
   Sodium [extracellular space] + L-Cysteine [cytosol] + L-Proline [extracellular space] => Sodium [cytosol] + L-Cysteine [extracellular space] + L-Proline [cytosol]
   Genes: SLC7A6
   Evidence: PMID 14770309, 14770310

704. Y+Lat2 Utilized Transport (r1801)
   Sodium [extracellular space] + L-Cysteine [extracellular space] + L-Proline [cytosol] => Sodium [cytosol] + L-Cysteine [cytosol] + L-Proline [extracellular space]
   Genes: SLC7A6
   Evidence: PMID 14770309, 14770310

705. Y+Lat2 Utilized Transport (r1860)
   Sodium [extracellular space] + L-Cysteine [cytosol] + L-Valine [extracellular space] => Sodium [cytosol] + L-Cysteine [extracellular space] + L-Valine [cytosol]
   Genes: SLC7A6
   Evidence: PMID 14770309, 14770310

706. Y+Lat2 Utilized Transport (r1803)
   Sodium [extracellular space] + L-Cysteine [extracellular space] + L-Valine [cytosol] => Sodium [cytosol] + L-Cysteine [cytosol] + L-Valine [extracellular space]
   Genes: SLC7A6
   Evidence: PMID 14770309, 14770310

707. Y+Lat2 Utilized Transport (r1890)
   Sodium [extracellular space] + L-Cysteine [cytosol] + L-Homoserine [extracellular space] => Sodium [cytosol] + L-Cysteine [extracellular space] + L-Homoserine [cytosol]
   Genes: SLC7A6
   Evidence: PMID 14770309, 14770310

708. Y+Lat2 Utilized Transport (r1805)
   Sodium [extracellular space] + L-Cysteine [extracellular space] + L-Homoserine [cytosol] => Sodium [cytosol] + L-Cysteine [cytosol] + L-Homoserine [extracellular space]
   Genes: SLC7A6
   Evidence: PMID 14770309, 14770310

709. Y+Lat2 Utilized Transport (r1905)
   Sodium [extracellular space] + L-Cysteine [cytosol] + L-Isoleucine [extracellular space] => Sodium [cytosol] + L-Cysteine [extracellular space] + L-Isoleucine [cytosol]
   Genes: SLC7A6
   Evidence: PMID 14770309, 14770310

710. Y+Lat2 Utilized Transport (r1806)
   Sodium [extracellular space] + L-Cysteine [extracellular space] + L-Isoleucine [cytosol] => Sodium [cytosol] + L-Cysteine [cytosol] + L-Isoleucine [extracellular space]
   Genes: SLC7A6
   Evidence: PMID 14770309, 14770310

711. Amino Acid-Polyamine-Organocation (Apc) Tcdb:2.A.3.8.15 (r2000)
   L-Cysteine [cytosol] + L-Lysine [extracellular space] => L-Cysteine [extracellular space] + L-Lysine [cytosol]
   Genes: SLC7A9
   Evidence: PMID 14770309, 14770310

712. Y+Lat2 Utilized Transport (r1952)
   Sodium [extracellular space] + L-Cysteine [extracellular space] + L-Lysine [cytosol] => Sodium [cytosol] + L-Cysteine [cytosol] + L-Lysine [extracellular space]
   Genes: SLC7A6
   Evidence: PMID 14770309, 14770310

713. Amino Acid-Polyamine-Organocation (Apc) Tcdb:2.A.3.8.15 (r2032)
   L-Cysteine [cytosol] + Ornithine [extracellular space] => Ornithine [cytosol] + L-Cysteine [extracellular space]
   Genes: SLC7A9
   Evidence: PMID 14770309, 14770310

714. Y+Lat2 Utilized Transport (r1954)
   Sodium [extracellular space] + Ornithine [cytosol] + L-Cysteine [extracellular space] => Sodium [cytosol] + L-Cysteine [cytosol] + Ornithine [extracellular space]
   Genes: SLC7A6
   Evidence: PMID 14770309, 14770310

715. Amino Acid-Polyamine-Organocation (Apc) Tcdb:2.A.3.8.15 (r2048)
   L-Cysteine [cytosol] + L-Histidine [extracellular space] => L-Cysteine [extracellular space] + L-Histidine [cytosol]
   Genes: SLC7A9
   Evidence: PMID 14770309, 14770310

716. Y+Lat2 Utilized Transport (r1955)
   Sodium [extracellular space] + L-Cysteine [extracellular space] + L-Histidine [cytosol] => Sodium [cytosol] + L-Cysteine [cytosol] + L-Histidine [extracellular space]
   Genes: SLC7A6
   Evidence: PMID 14770309, 14770310

717. Transport of L-Cysteine with Symport of Sodium And Antiport of Proton by Snat5 Transporter (CYSSNAT5tc)
   H+ [cytosol] + Sodium [extracellular space] + L-Cysteine [extracellular space] <=> H+ [extracellular space] + Sodium [cytosol] + L-Cysteine [cytosol]
   Genes: SLC38A5
   Evidence: PMID 12845534, 18195088
   Note: SNAT5 performs both symport with sodium and antiport with proton, for the net transport of neutral amino acid into the cell. Cellular localization has been reported in stomach, brain, liver, lung, small intestine, spleen, colon and kidney. (PMID: 12845534)

718. L-Histidine Transport in via Sodium Symport (HISt4)
   Sodium [extracellular space] + L-Histidine [extracellular space] => Sodium [cytosol] + L-Histidine [cytosol]
   Genes: SLC6A14 or SLC38A2
   Evidence: PMID 10747860, 10930503

719. Histidine Transport (Na, H Coupled) (HIStN1)
   H+ [cytosol] + 2 Sodium [extracellular space] + L-Histidine [extracellular space] <=> H+ [extracellular space] + 2 Sodium [cytosol] + L-Histidine [cytosol]
   Genes: SLC38A3
   Evidence: PMID 10823827, 12845534
   Note: SAB based om PMID 10823827

720. Y+Lat2 Utilized Transport (r1665)
   L-Lysine [extracellular space] + L-Histidine [cytosol] <=> L-Lysine [cytosol] + L-Histidine [extracellular space]
   Genes: SLC7A6
   Evidence: PMID 14770309, 14770310

721. L-Histidine Transport via Diffusion (Extracellular to Cytosol) (HIStiDF)
   L-Histidine [extracellular space] => L-Histidine [cytosol]
   Genes: SLC38A4
   Evidence: PMID 11342143, 11414754

722. Y+Lat2 Utilized Transport (r1670)
   L-Histidine [cytosol] + Ornithine [extracellular space] <=> Ornithine [cytosol] + L-Histidine [extracellular space]
   Genes: SLC7A6
   Evidence: PMID 14770309, 14770310

723. Amino Acid-Polyamine-Organocation (Apc) Tcdb:2.A.3.8.15 (r2040)
   Glycine [cytosol] + L-Histidine [extracellular space] => Glycine [extracellular space] + L-Histidine [cytosol]
   Genes: SLC7A9
   Evidence: PMID 14770309, 14770310

724. Transport of Glycine  via Sodium Symport (GLYt4)
   Sodium [extracellular space] + Glycine [extracellular space] => Sodium [cytosol] + Glycine [cytosol]
   Genes: SLC38A1 or SLC6A14 or SLC38A2 or SLC38A4 or (SLC6A19 and CLTRN) or (SLC6A19 and ACE2)
   Evidence: PMID 10747860, 10891391, 10930503, 11325958, 11342143, 11414754
   Note: SAB irreversible

725. Secretion of Glycine  via Secretory Vesicle (ATP Driven) (GLYVESSEC)
   H2O [cytosol] + ATP [cytosol] + Glycine [cytosol] => H+ [cytosol] + ADP [cytosol] + Orthophosphate [cytosol] + Glycine [extracellular space]
   Genes: SLC32A1
   Evidence: PMID 12750892, 15383652
   Note: SAB This reaction represents the ATP driven secretion of glu from the cell.  It leaves out the vesicle because a compartment is not available for that. ATP demand is not known for sure stoichiometrically, but 1:1 H coupling ratio is assumed, which could translate to 3 gly/ATP.

726. D-Serine/Glycine Reversible Antiport (SERDGLYexR)
   Glycine [cytosol] + D-Serine [extracellular space] <=> Glycine [extracellular space] + D-Serine [cytosol]
   Genes: SLC7A10 and SLC3A2
   Evidence: PMID 10734121, 10863037, 14770310

727. L-Serine/Glycine Reversible Antiport (SERGLYexR)
   Glycine [cytosol] + L-Serine [extracellular space] <=> Glycine [extracellular space] + L-Serine [cytosol]
   Genes: SLC7A10 and SLC3A2
   Evidence: PMID 10734121, 10863037, 14770310

728. L-Threonine/Glycine Reversible Antiport (THRGLYexR)
   Glycine [cytosol] + L-Threonine [extracellular space] <=> Glycine [extracellular space] + L-Threonine [cytosol]
   Genes: SLC7A10 and SLC3A2
   Evidence: PMID 10734121, 10863037, 14770310

729. Amino Acid-Polyamine-Organocation (Apc) Tcdb:2.A.3.8.1 (r1544)
   L-Glutamine [cytosol] + Glycine [extracellular space] <=> L-Glutamine [extracellular space] + Glycine [cytosol]
   Genes: SLC7A5
   Evidence: PMID 14770309, 14770310

730. L-Serine/L-Glutamine Na-Dependent Exchange (Gln-L In) (GLNSERNaEx)
   Sodium [extracellular space] + L-Glutamine [extracellular space] + L-Serine [cytosol] => Sodium [cytosol] + L-Glutamine [cytosol] + L-Serine [extracellular space]
   Genes: SLC1A5
   Evidence: PMID 14530974
   Note: SAB  see Kanai and Hediger 2004 (2003), PMID 14530974

731. Glutamine Transport (Na, H Coupled) (GLNtN1)
   H+ [cytosol] + 2 Sodium [extracellular space] + L-Glutamine [extracellular space] <=> H+ [extracellular space] + 2 Sodium [cytosol] + L-Glutamine [cytosol]
   Genes: SLC38A5 or SLC38A3
   Evidence: PMID 10823827, 12845534
   Note: SAB based om PMID 10823827

732. D-Serine/Glutamine Reversible Antiport (SERDGLNexR)
   L-Glutamine [cytosol] + D-Serine [extracellular space] <=> L-Glutamine [extracellular space] + D-Serine [cytosol]
   Genes: SLC7A10 and SLC3A2
   Evidence: PMID 10734121, 10863037, 14770310

733. L-Threonine/L-Glutamine Na-Dependent Exchange (Gln-L In) (GLNTHRNaEx)
   Sodium [extracellular space] + L-Glutamine [extracellular space] + L-Threonine [cytosol] => Sodium [cytosol] + L-Glutamine [cytosol] + L-Threonine [extracellular space]
   Genes: SLC1A5
   Evidence: PMID 14530974
   Note: SAB  see Kanai and Hediger 2004 (2003), PMID 14530974

734. L-Serine/Glutamine Reversible Antiport (SERGLNexR)
   L-Glutamine [cytosol] + L-Serine [extracellular space] <=> L-Glutamine [extracellular space] + L-Serine [cytosol]
   Genes: SLC7A10 and SLC3A2
   Evidence: PMID 10734121, 10863037, 14770310

735. L-Threonine/Glycine Reversible Antiport (THRGLNexR)
   L-Glutamine [cytosol] + L-Threonine [extracellular space] <=> L-Glutamine [extracellular space] + L-Threonine [cytosol]
   Genes: SLC7A10 and SLC3A2
   Evidence: PMID 10734121, 10863037, 14770310

736. Amino Acid-Polyamine-Organocation (Apc) Tcdb:2.A.3.8.1 (r1573)
   L-Glutamine [extracellular space] + L-Methionine [cytosol] <=> L-Glutamine [cytosol] + L-Methionine [extracellular space]
   Genes: SLC7A5
   Evidence: PMID 14770309, 14770310

737. L-Serine/L-Glutamine Na-Dependent Exchange (Ser-L In) (SERGLNNaEx)
   Sodium [extracellular space] + L-Glutamine [cytosol] + L-Serine [extracellular space] => Sodium [cytosol] + L-Glutamine [extracellular space] + L-Serine [cytosol]
   Genes: SLC1A5
   Evidence: PMID 14530974
   Note: SAB  see Kanai and Hediger 2004 (2003), PMID 14530974

738. Amino Acid-Polyamine-Organocation (Apc) Tcdb:2.A.3.8.1 (r1574)
   L-Glutamine [extracellular space] + L-Tryptophan [cytosol] <=> L-Glutamine [cytosol] + L-Tryptophan [extracellular space]
   Genes: SLC7A5
   Evidence: PMID 14770309, 14770310

739. L-Threonine/L-Glutamine Na-Dependent Exchange (Thr-L In) (THRGLNNaEx)
   Sodium [extracellular space] + L-Glutamine [cytosol] + L-Threonine [extracellular space] => Sodium [cytosol] + L-Glutamine [extracellular space] + L-Threonine [cytosol]
   Genes: SLC1A5
   Evidence: PMID 14530974
   Note: SAB  see Kanai and Hediger 2004 (2003), PMID 14530974

740. Amino Acid-Polyamine-Organocation (Apc) Tcdb:2.A.3.8.1 (r1575)
   L-Glutamine [extracellular space] + L-Phenylalanine [cytosol] <=> L-Glutamine [cytosol] + L-Phenylalanine [extracellular space]
   Genes: SLC7A5
   Evidence: PMID 14770309, 14770310

741. Amino Acid-Polyamine-Organocation (Apc) Tcdb:2.A.3.8.1 (r1576)
   L-Glutamine [extracellular space] + L-Tyrosine [cytosol] <=> L-Glutamine [cytosol] + L-Tyrosine [extracellular space]
   Genes: SLC7A5
   Evidence: PMID 14770309, 14770310

742. Amino Acid-Polyamine-Organocation (Apc) Tcdb:2.A.3.8.1 (r1578)
   L-Glutamine [extracellular space] + L-Leucine [cytosol] <=> L-Glutamine [cytosol] + L-Leucine [extracellular space]
   Genes: SLC7A5
   Evidence: PMID 14770309, 14770310

743. Amino Acid-Polyamine-Organocation (Apc) Tcdb:2.A.3.8.1 (r1579)
   L-Glutamine [extracellular space] + L-Proline [cytosol] <=> L-Glutamine [cytosol] + L-Proline [extracellular space]
   Genes: SLC7A5
   Evidence: PMID 14770309, 14770310

744. Amino Acid-Polyamine-Organocation (Apc) Tcdb:2.A.3.8.1 (r1581)
   L-Glutamine [extracellular space] + L-Valine [cytosol] <=> L-Glutamine [cytosol] + L-Valine [extracellular space]
   Genes: SLC7A5
   Evidence: PMID 14770309, 14770310

745. Amino Acid-Polyamine-Organocation (Apc) Tcdb:2.A.3.8.1 (r1583)
   L-Glutamine [extracellular space] + L-Homoserine [cytosol] <=> L-Glutamine [cytosol] + L-Homoserine [extracellular space]
   Genes: SLC7A5
   Evidence: PMID 14770309, 14770310

746. Amino Acid-Polyamine-Organocation (Apc) Tcdb:2.A.3.8.1 (r1584)
   L-Glutamine [extracellular space] + L-Isoleucine [cytosol] <=> L-Glutamine [cytosol] + L-Isoleucine [extracellular space]
   Genes: SLC7A5
   Evidence: PMID 14770309, 14770310

747. Y+Lat2 Utilized Transport (r1673)
   Sodium [extracellular space] + L-Glutamine [cytosol] + Glycine [extracellular space] => Sodium [cytosol] + L-Glutamine [extracellular space] + Glycine [cytosol]
   Genes: SLC7A6
   Evidence: PMID 14770309, 14770310

748. Y+Lat2 Utilized Transport (r1702)
   Sodium [extracellular space] + L-Glutamine [extracellular space] + Glycine [cytosol] => Sodium [cytosol] + L-Glutamine [cytosol] + Glycine [extracellular space]
   Genes: SLC7A6
   Evidence: PMID 14770309, 14770310

749. Y+Lat2 Utilized Transport (r1734)
   Sodium [extracellular space] + L-Glutamine [cytosol] + L-Methionine [extracellular space] => Sodium [cytosol] + L-Glutamine [extracellular space] + L-Methionine [cytosol]
   Genes: SLC7A6
   Evidence: PMID 14770309, 14770310

750. Y+Lat2 Utilized Transport (r1705)
   Sodium [extracellular space] + L-Glutamine [extracellular space] + L-Methionine [cytosol] => Sodium [cytosol] + L-Glutamine [cytosol] + L-Methionine [extracellular space]
   Genes: SLC7A6
   Evidence: PMID 14770309, 14770310

751. Y+Lat2 Utilized Transport (r1749)
   Sodium [extracellular space] + L-Glutamine [cytosol] + L-Tryptophan [extracellular space] => Sodium [cytosol] + L-Glutamine [extracellular space] + L-Tryptophan [cytosol]
   Genes: SLC7A6
   Evidence: PMID 14770309, 14770310

752. Y+Lat2 Utilized Transport (r1706)
   Sodium [extracellular space] + L-Glutamine [extracellular space] + L-Tryptophan [cytosol] => Sodium [cytosol] + L-Glutamine [cytosol] + L-Tryptophan [extracellular space]
   Genes: SLC7A6
   Evidence: PMID 14770309, 14770310

753. Y+Lat2 Utilized Transport (r1764)
   Sodium [extracellular space] + L-Glutamine [cytosol] + L-Phenylalanine [extracellular space] => Sodium [cytosol] + L-Glutamine [extracellular space] + L-Phenylalanine [cytosol]
   Genes: SLC7A6
   Evidence: PMID 14770309, 14770310

754. Y+Lat2 Utilized Transport (r1707)
   Sodium [extracellular space] + L-Glutamine [extracellular space] + L-Phenylalanine [cytosol] => Sodium [cytosol] + L-Glutamine [cytosol] + L-Phenylalanine [extracellular space]
   Genes: SLC7A6
   Evidence: PMID 14770309, 14770310

755. Y+Lat2 Utilized Transport (r1779)
   Sodium [extracellular space] + L-Glutamine [cytosol] + L-Tyrosine [extracellular space] => Sodium [cytosol] + L-Glutamine [extracellular space] + L-Tyrosine [cytosol]
   Genes: SLC7A6
   Evidence: PMID 14770309, 14770310

756. Y+Lat2 Utilized Transport (r1708)
   Sodium [extracellular space] + L-Glutamine [extracellular space] + L-Tyrosine [cytosol] => Sodium [cytosol] + L-Glutamine [cytosol] + L-Tyrosine [extracellular space]
   Genes: SLC7A6
   Evidence: PMID 14770309, 14770310

757. Y+Lat2 Utilized Transport (r1809)
   Sodium [extracellular space] + L-Glutamine [cytosol] + L-Leucine [extracellular space] => Sodium [cytosol] + L-Glutamine [extracellular space] + L-Leucine [cytosol]
   Genes: SLC7A6
   Evidence: PMID 14770309, 14770310

758. Y+Lat2 Utilized Transport (r1710)
   Sodium [extracellular space] + L-Glutamine [extracellular space] + L-Leucine [cytosol] => Sodium [cytosol] + L-Glutamine [cytosol] + L-Leucine [extracellular space]
   Genes: SLC7A6
   Evidence: PMID 14770309, 14770310

759. Y+Lat2 Utilized Transport (r1824)
   Sodium [extracellular space] + L-Glutamine [cytosol] + L-Proline [extracellular space] => Sodium [cytosol] + L-Glutamine [extracellular space] + L-Proline [cytosol]
   Genes: SLC7A6
   Evidence: PMID 14770309, 14770310

760. Y+Lat2 Utilized Transport (r1711)
   Sodium [extracellular space] + L-Glutamine [extracellular space] + L-Proline [cytosol] => Sodium [cytosol] + L-Glutamine [cytosol] + L-Proline [extracellular space]
   Genes: SLC7A6
   Evidence: PMID 14770309, 14770310

761. Y+Lat2 Utilized Transport (r1854)
   Sodium [extracellular space] + L-Glutamine [cytosol] + L-Valine [extracellular space] => Sodium [cytosol] + L-Glutamine [extracellular space] + L-Valine [cytosol]
   Genes: SLC7A6
   Evidence: PMID 14770309, 14770310

762. Y+Lat2 Utilized Transport (r1713)
   Sodium [extracellular space] + L-Glutamine [extracellular space] + L-Valine [cytosol] => Sodium [cytosol] + L-Glutamine [cytosol] + L-Valine [extracellular space]
   Genes: SLC7A6
   Evidence: PMID 14770309, 14770310

763. Y+Lat2 Utilized Transport (r1884)
   Sodium [extracellular space] + L-Glutamine [cytosol] + L-Homoserine [extracellular space] => Sodium [cytosol] + L-Glutamine [extracellular space] + L-Homoserine [cytosol]
   Genes: SLC7A6
   Evidence: PMID 14770309, 14770310

764. Y+Lat2 Utilized Transport (r1715)
   Sodium [extracellular space] + L-Glutamine [extracellular space] + L-Homoserine [cytosol] => Sodium [cytosol] + L-Glutamine [cytosol] + L-Homoserine [extracellular space]
   Genes: SLC7A6
   Evidence: PMID 14770309, 14770310

765. Y+Lat2 Utilized Transport (r1899)
   Sodium [extracellular space] + L-Glutamine [cytosol] + L-Isoleucine [extracellular space] => Sodium [cytosol] + L-Glutamine [extracellular space] + L-Isoleucine [cytosol]
   Genes: SLC7A6
   Evidence: PMID 14770309, 14770310

766. Y+Lat2 Utilized Transport (r1716)
   Sodium [extracellular space] + L-Glutamine [extracellular space] + L-Isoleucine [cytosol] => Sodium [cytosol] + L-Glutamine [cytosol] + L-Isoleucine [extracellular space]
   Genes: SLC7A6
   Evidence: PMID 14770309, 14770310

767. Amino Acid-Polyamine-Organocation (Apc) Tcdb:2.A.3.8.15 (r1994)
   L-Glutamine [cytosol] + L-Lysine [extracellular space] => L-Glutamine [extracellular space] + L-Lysine [cytosol]
   Genes: SLC7A9
   Evidence: PMID 14770309, 14770310

768. Y+Lat2 Utilized Transport (r1922)
   Sodium [extracellular space] + L-Glutamine [extracellular space] + L-Lysine [cytosol] => Sodium [cytosol] + L-Glutamine [cytosol] + L-Lysine [extracellular space]
   Genes: SLC7A6
   Evidence: PMID 14770309, 14770310

769. Amino Acid-Polyamine-Organocation (Apc) Tcdb:2.A.3.8.15 (r2026)
   L-Glutamine [cytosol] + Ornithine [extracellular space] => Ornithine [cytosol] + L-Glutamine [extracellular space]
   Genes: SLC7A9
   Evidence: PMID 14770309, 14770310

770. Y+Lat2 Utilized Transport (r1924)
   Sodium [extracellular space] + Ornithine [cytosol] + L-Glutamine [extracellular space] => Sodium [cytosol] + L-Glutamine [cytosol] + Ornithine [extracellular space]
   Genes: SLC7A6
   Evidence: PMID 14770309, 14770310

771. Amino Acid-Polyamine-Organocation (Apc) Tcdb:2.A.3.8.15 (r2042)
   L-Glutamine [cytosol] + L-Histidine [extracellular space] => L-Glutamine [extracellular space] + L-Histidine [cytosol]
   Genes: SLC7A9
   Evidence: PMID 14770309, 14770310

772. Y+Lat2 Utilized Transport (r1925)
   Sodium [extracellular space] + L-Glutamine [extracellular space] + L-Histidine [cytosol] => Sodium [cytosol] + L-Glutamine [cytosol] + L-Histidine [extracellular space]
   Genes: SLC7A6
   Evidence: PMID 14770309, 14770310

773. Major Facilitator (Mfs) Tcdb:2.A.1.44.1 (r2525)
   L-Glutamine [extracellular space] <=> L-Glutamine [cytosol]
   Genes: SLC43A1
   Evidence: PMID 10049700, 10574970, 11389679, 11557028, 11564694, 12824232, 12930836, 14574404, 16288981, 911815

774. Amino Acid-Polyamine-Organocation (Apc) Tcdb:2.A.3.8.15 (r2043)
   L-Serine [cytosol] + L-Histidine [extracellular space] => L-Serine [extracellular space] + L-Histidine [cytosol]
   Genes: SLC7A9
   Evidence: PMID 14770309, 14770310

775. Y+Lat2 Utilized Transport (r1915)
   Sodium [extracellular space] + Glycine [extracellular space] + L-Histidine [cytosol] => Sodium [cytosol] + Glycine [cytosol] + L-Histidine [extracellular space]
   Genes: SLC7A6
   Evidence: PMID 14770309, 14770310

776. Amino Acid-Polyamine-Organocation (Apc) Tcdb:2.A.3.8.1 (r1546)
   Glycine [extracellular space] + L-Methionine [cytosol] <=> Glycine [cytosol] + L-Methionine [extracellular space]
   Genes: SLC7A5
   Evidence: PMID 14770309, 14770310

777. Amino Acid-Polyamine-Organocation (Apc) Tcdb:2.A.3.8.1 (r1547)
   Glycine [extracellular space] + L-Tryptophan [cytosol] <=> Glycine [cytosol] + L-Tryptophan [extracellular space]
   Genes: SLC7A5
   Evidence: PMID 14770309, 14770310

778. Amino Acid-Polyamine-Organocation (Apc) Tcdb:2.A.3.8.1 (r1549)
   Glycine [extracellular space] + L-Tyrosine [cytosol] <=> Glycine [cytosol] + L-Tyrosine [extracellular space]
   Genes: SLC7A5
   Evidence: PMID 14770309, 14770310

779. Amino Acid-Polyamine-Organocation (Apc) Tcdb:2.A.3.8.1 (r1551)
   Glycine [extracellular space] + L-Leucine [cytosol] <=> Glycine [cytosol] + L-Leucine [extracellular space]
   Genes: SLC7A5
   Evidence: PMID 14770309, 14770310

780. Amino Acid-Polyamine-Organocation (Apc) Tcdb:2.A.3.8.1 (r1552)
   Glycine [extracellular space] + L-Proline [cytosol] <=> Glycine [cytosol] + L-Proline [extracellular space]
   Genes: SLC7A5
   Evidence: PMID 14770309, 14770310

781. Amino Acid-Polyamine-Organocation (Apc) Tcdb:2.A.3.8.1 (r1554)
   Glycine [extracellular space] + L-Valine [cytosol] <=> Glycine [cytosol] + L-Valine [extracellular space]
   Genes: SLC7A5
   Evidence: PMID 14770309, 14770310

782. Amino Acid-Polyamine-Organocation (Apc) Tcdb:2.A.3.8.1 (r1556)
   Glycine [extracellular space] + L-Homoserine [cytosol] <=> Glycine [cytosol] + L-Homoserine [extracellular space]
   Genes: SLC7A5
   Evidence: PMID 14770309, 14770310

783. Y+Lat2 Utilized Transport (r1717)
   Sodium [extracellular space] + Glycine [cytosol] + L-Serine [extracellular space] => Sodium [cytosol] + Glycine [extracellular space] + L-Serine [cytosol]
   Genes: SLC7A6
   Evidence: PMID 14770309, 14770310

784. Y+Lat2 Utilized Transport (r1674)
   Sodium [extracellular space] + Glycine [extracellular space] + L-Serine [cytosol] => Sodium [cytosol] + Glycine [cytosol] + L-Serine [extracellular space]
   Genes: SLC7A6
   Evidence: PMID 14770309, 14770310

785. Y+Lat2 Utilized Transport (r1732)
   Sodium [extracellular space] + Glycine [cytosol] + L-Methionine [extracellular space] => Sodium [cytosol] + Glycine [extracellular space] + L-Methionine [cytosol]
   Genes: SLC7A6
   Evidence: PMID 14770309, 14770310

786. Y+Lat2 Utilized Transport (r1675)
   Sodium [extracellular space] + Glycine [extracellular space] + L-Methionine [cytosol] => Sodium [cytosol] + Glycine [cytosol] + L-Methionine [extracellular space]
   Genes: SLC7A6
   Evidence: PMID 14770309, 14770310

787. Y+Lat2 Utilized Transport (r1747)
   Sodium [extracellular space] + Glycine [cytosol] + L-Tryptophan [extracellular space] => Sodium [cytosol] + Glycine [extracellular space] + L-Tryptophan [cytosol]
   Genes: SLC7A6
   Evidence: PMID 14770309, 14770310

788. Y+Lat2 Utilized Transport (r1676)
   Sodium [extracellular space] + Glycine [extracellular space] + L-Tryptophan [cytosol] => Sodium [cytosol] + Glycine [cytosol] + L-Tryptophan [extracellular space]
   Genes: SLC7A6
   Evidence: PMID 14770309, 14770310

789. Y+Lat2 Utilized Transport (r1762)
   Sodium [extracellular space] + Glycine [cytosol] + L-Phenylalanine [extracellular space] => Sodium [cytosol] + Glycine [extracellular space] + L-Phenylalanine [cytosol]
   Genes: SLC7A6
   Evidence: PMID 14770309, 14770310

790. Y+Lat2 Utilized Transport (r1677)
   Sodium [extracellular space] + Glycine [extracellular space] + L-Phenylalanine [cytosol] => Sodium [cytosol] + Glycine [cytosol] + L-Phenylalanine [extracellular space]
   Genes: SLC7A6
   Evidence: PMID 14770309, 14770310

791. Y+Lat2 Utilized Transport (r1777)
   Sodium [extracellular space] + Glycine [cytosol] + L-Tyrosine [extracellular space] => Sodium [cytosol] + Glycine [extracellular space] + L-Tyrosine [cytosol]
   Genes: SLC7A6
   Evidence: PMID 14770309, 14770310

792. Y+Lat2 Utilized Transport (r1678)
   Sodium [extracellular space] + Glycine [extracellular space] + L-Tyrosine [cytosol] => Sodium [cytosol] + Glycine [cytosol] + L-Tyrosine [extracellular space]
   Genes: SLC7A6
   Evidence: PMID 14770309, 14770310

793. Y+Lat2 Utilized Transport (r1807)
   Sodium [extracellular space] + Glycine [cytosol] + L-Leucine [extracellular space] => Sodium [cytosol] + Glycine [extracellular space] + L-Leucine [cytosol]
   Genes: SLC7A6
   Evidence: PMID 14770309, 14770310

794. Y+Lat2 Utilized Transport (r1680)
   Sodium [extracellular space] + Glycine [extracellular space] + L-Leucine [cytosol] => Sodium [cytosol] + Glycine [cytosol] + L-Leucine [extracellular space]
   Genes: SLC7A6
   Evidence: PMID 14770309, 14770310

795. Y+Lat2 Utilized Transport (r1822)
   Sodium [extracellular space] + Glycine [cytosol] + L-Proline [extracellular space] => Sodium [cytosol] + Glycine [extracellular space] + L-Proline [cytosol]
   Genes: SLC7A6
   Evidence: PMID 14770309, 14770310

796. Y+Lat2 Utilized Transport (r1681)
   Sodium [extracellular space] + Glycine [extracellular space] + L-Proline [cytosol] => Sodium [cytosol] + Glycine [cytosol] + L-Proline [extracellular space]
   Genes: SLC7A6
   Evidence: PMID 14770309, 14770310

797. Y+Lat2 Utilized Transport (r1852)
   Sodium [extracellular space] + Glycine [cytosol] + L-Valine [extracellular space] => Sodium [cytosol] + Glycine [extracellular space] + L-Valine [cytosol]
   Genes: SLC7A6
   Evidence: PMID 14770309, 14770310

798. Y+Lat2 Utilized Transport (r1683)
   Sodium [extracellular space] + Glycine [extracellular space] + L-Valine [cytosol] => Sodium [cytosol] + Glycine [cytosol] + L-Valine [extracellular space]
   Genes: SLC7A6
   Evidence: PMID 14770309, 14770310

799. Y+Lat2 Utilized Transport (r1867)
   Sodium [extracellular space] + Glycine [cytosol] + L-Threonine [extracellular space] => Sodium [cytosol] + Glycine [extracellular space] + L-Threonine [cytosol]
   Genes: SLC7A6
   Evidence: PMID 14770309, 14770310

800. Y+Lat2 Utilized Transport (r1684)
   Sodium [extracellular space] + Glycine [extracellular space] + L-Threonine [cytosol] => Sodium [cytosol] + Glycine [cytosol] + L-Threonine [extracellular space]
   Genes: SLC7A6
   Evidence: PMID 14770309, 14770310

801. Y+Lat2 Utilized Transport (r1882)
   Sodium [extracellular space] + Glycine [cytosol] + L-Homoserine [extracellular space] => Sodium [cytosol] + Glycine [extracellular space] + L-Homoserine [cytosol]
   Genes: SLC7A6
   Evidence: PMID 14770309, 14770310

802. Y+Lat2 Utilized Transport (r1685)
   Sodium [extracellular space] + Glycine [extracellular space] + L-Homoserine [cytosol] => Sodium [cytosol] + Glycine [cytosol] + L-Homoserine [extracellular space]
   Genes: SLC7A6
   Evidence: PMID 14770309, 14770310

803. Y+Lat2 Utilized Transport (r1897)
   Sodium [extracellular space] + Glycine [cytosol] + L-Isoleucine [extracellular space] => Sodium [cytosol] + Glycine [extracellular space] + L-Isoleucine [cytosol]
   Genes: SLC7A6
   Evidence: PMID 14770309, 14770310

804. Y+Lat2 Utilized Transport (r1686)
   Sodium [extracellular space] + Glycine [extracellular space] + L-Isoleucine [cytosol] => Sodium [cytosol] + Glycine [cytosol] + L-Isoleucine [extracellular space]
   Genes: SLC7A6
   Evidence: PMID 14770309, 14770310

805. Amino Acid-Polyamine-Organocation (Apc) Tcdb:2.A.3.8.15 (r1992)
   Glycine [cytosol] + L-Lysine [extracellular space] => Glycine [extracellular space] + L-Lysine [cytosol]
   Genes: SLC7A9
   Evidence: PMID 14770309, 14770310

806. Y+Lat2 Utilized Transport (r1912)
   Sodium [extracellular space] + Glycine [extracellular space] + L-Lysine [cytosol] => Sodium [cytosol] + Glycine [cytosol] + L-Lysine [extracellular space]
   Genes: SLC7A6
   Evidence: PMID 14770309, 14770310

807. Amino Acid-Polyamine-Organocation (Apc) Tcdb:2.A.3.8.15 (r2024)
   Glycine [cytosol] + Ornithine [extracellular space] => Ornithine [cytosol] + Glycine [extracellular space]
   Genes: SLC7A9
   Evidence: PMID 14770309, 14770310

808. Y+Lat2 Utilized Transport (r1914)
   Sodium [extracellular space] + Ornithine [cytosol] + Glycine [extracellular space] => Sodium [cytosol] + Glycine [cytosol] + Ornithine [extracellular space]
   Genes: SLC7A6
   Evidence: PMID 14770309, 14770310

809. Hydrolysis of Glycylycine for Uptake (GLYGLYCNc)
   H2O + Glycyl-Glycine <=> 2 Glycine  (cytosol)
   Genes: CNDP1 or CNDP2
   Evidence: PMID 6993048, 4919261, 20178671, 12473676
   Note: Dipeptides and tripeptides enter the brush border of the intestinal mucosal cells, where they are hydrolyzed to free amino acids, which are then transported into hepatic portal vein. Peptides entering by transcellular or paracellular mechanisms elicit allergic reactions to food (Robert K. Murray, David A. Bender, Kathleen M. Botham, Peter J. kennelly, Victor W. Rodwell, P. Anthony Weil (2009) 28th edition, Harpers illustrated biochemistry,Mc Graw Hill, page 462). formation and hydrolysis of diglycine is a reversible process (David L. Nelson, Michael M. Cox, Lehniniger principles of biochemistr

810. Hydrolysis of Glycylsarcosine for Uptake (GLYSARCNc)
   H2O + Glycylsarcosine <=> Glycine + Sarcosine  (cytosol)
   Genes: TPP1
   Evidence: PMID 6746633, 4778946, 7171621, 3293467
   Note: glycine-sarcosine is resistant to hydrolysis and the only enzyme to catalyze hydrolysis is prolidase in rabbit intestine (PMID:6746633). Further glycine-sarcosine and glycylalanine have been assumed to have a common transport system. It may also remain intact (PMID: 3293467).

811. Transport of Glycine with Symport of Sodium And Antiport of Proton by Snat5 Transporter (GLYSNAT5tc)
   H+ [cytosol] + Sodium [extracellular space] + Glycine [extracellular space] <=> H+ [extracellular space] + Sodium [cytosol] + Glycine [cytosol]
   Genes: SLC38A5
   Evidence: PMID 12845534, 18195088
   Note: SNAT5 performs both symport with sodium and antiport with proton, for the net transport of neutral amino acid into the cell. Cellular localization has been reported in stomach, brain, liver, lung, small intestine, spleen, colon and kidney. (PMID: 12845534)

812. Hydrolysis of Glycylproline (PROGLYPRO1c)
   H2O + L-Prolinylglycine <=> Glycine + L-Proline  (cytosol)
   Genes: PEPD
   Evidence: PMID 15552267

813. Hydrolysis of Leucylglycine (LEUGLYHYc), EC 3.4.11.1
   H2O + Leucyl-Glycine <=> Glycine + L-Leucine  (cytosol)
   Note: most probable reaction. added during gap filling.

814. Hydrolysis of Glycylleucine (GLYLEUHYDROc), EC 3.4.11.2
   H2O + Glycylleucine <=> Glycine + L-Leucine  (cytosol)
   Genes: DPEP1 or CNDP2
   Evidence: PMID 4074331, 964683
   Note: BRENDA also lists beta-Ala-His dipeptidase (E.C. 3.4.13.20) as another enzyme catalyzing this reaction, but no literature evidence found.

815. Hydrolysis of Prolylglycine (GLYPROPRO1c), EC 3.4.13.18
   H2O + Glycylproline <=> Glycine + L-Proline  (cytosol)
   Genes: PEPD
   Evidence: PMID 14580160, 2317925, 18340504
   Note: prolidase 1 and 2 both have same E.C. Numbers, prolidase 1 has a substrate preference for glycylproline where as prolidase 2 catalyzes very slowly this reaction (PMID: 14580160).

816. Glycine Reversible Transport via Proton Symport (GLYt2r)
   H+ [extracellular space] + Glycine [extracellular space] <=> H+ [cytosol] + Glycine [cytosol]
   Genes: SLC36A2 or SLC36A1
   Evidence: PMID 11390972, 11959859

817. Amino Acid-Polyamine-Organocation (Apc) Tcdb:2.A.3.8.1 (r1591)
   L-Serine [extracellular space] + L-Proline [cytosol] <=> L-Serine [cytosol] + L-Proline [extracellular space]
   Genes: SLC7A5
   Evidence: PMID 14770309, 14770310

818. Na+/Proline-L Symporter (PROt4)
   Sodium [extracellular space] + L-Proline [extracellular space] => Sodium [cytosol] + L-Proline [cytosol]
   Genes: SLC38A4 or SLC38A1 or SLC38A2 or (SLC6A19 and CLTRN) or (SLC6A19 and ACE2)
   Evidence: PMID 10747860, 10891391, 10930503, 11325958, 11342143, 11414754

819. Amino Acid-Polyamine-Organocation (Apc) Tcdb:2.A.3.8.1 (r1602)
   L-Methionine [extracellular space] + L-Proline [cytosol] <=> L-Methionine [cytosol] + L-Proline [extracellular space]
   Genes: SLC7A5
   Evidence: PMID 14770309, 14770310

820. L-Methionine Transport via Diffusion (Extracellular to Cytosol) (METtec)
   L-Methionine [extracellular space] <=> L-Methionine [cytosol]
   Genes: SLC43A1 or SLC43A2
   Evidence: PMID 12930836, 14624363, 15659399

821. Amino Acid-Polyamine-Organocation (Apc) Tcdb:2.A.3.8.1 (r1585)
   L-Serine [extracellular space] + L-Methionine [cytosol] <=> L-Serine [cytosol] + L-Methionine [extracellular space]
   Genes: SLC7A5
   Evidence: PMID 14770309, 14770310

822. Methionine/Leucine Exchange (Met In) (METLEUex)
   L-Leucine [cytosol] + L-Methionine [extracellular space] => L-Methionine [cytosol] + L-Leucine [extracellular space]
   Genes: SLC3A2 and SLC7A5
   Evidence: PMID 14770310
   Note: SAB  see PMID 14770310

823. Transport of L-Leucine via Sodium Symport (LEUt4)
   Sodium [extracellular space] + L-Leucine [extracellular space] => Sodium [cytosol] + L-Leucine [cytosol]
   Genes: SLC38A1 or SLC7A3 or SLC3A2 or SLC7A2 or SLC7A1 or SLC6A14 or SLC38A4 or (SLC6A19 and CLTRN) or (SLC6A19 and ACE2)
   Evidence: PMID 10391915, 10891391, 11325958, 11342143, 11414754, 11591158, 11891586, 12049641, 1348489, 1376926, 14770310, 7534987, 8954799

824. Transport of L-Leucine  via Diffusion (LEUtec)
   L-Leucine [extracellular space] <=> L-Leucine [cytosol]
   Genes: SLC43A1 or SLC43A2
   Evidence: PMID 12930836, 14624363, 15659399

825. Amino Acid-Polyamine-Organocation (Apc) Tcdb:2.A.3.8.1 (r1590)
   L-Serine [extracellular space] + L-Leucine [cytosol] <=> L-Serine [cytosol] + L-Leucine [extracellular space]
   Genes: SLC7A5
   Evidence: PMID 14770309, 14770310

826. Amino Acid-Polyamine-Organocation (Apc) Tcdb:2.A.3.8.1 (r1611)
   L-Leucine [cytosol] + L-Tryptophan [extracellular space] <=> L-Leucine [extracellular space] + L-Tryptophan [cytosol]
   Genes: SLC7A5
   Evidence: PMID 14770309, 14770310

827. Amino Acid-Polyamine-Organocation (Apc) Tcdb:2.A.3.8.1 (r1620)
   L-Leucine [cytosol] + L-Phenylalanine [extracellular space] <=> L-Leucine [extracellular space] + L-Phenylalanine [cytosol]
   Genes: SLC7A5
   Evidence: PMID 14770309, 14770310

828. Amino Acid-Polyamine-Organocation (Apc) Tcdb:2.A.3.8.1 (r1628)
   L-Leucine [cytosol] + L-Tyrosine [extracellular space] <=> L-Tyrosine [cytosol] + L-Leucine [extracellular space]
   Genes: SLC7A5
   Evidence: PMID 14770309, 14770310

829. Amino Acid-Polyamine-Organocation (Apc) Tcdb:2.A.3.8.1 (r1642)
   L-Leucine [extracellular space] + L-Proline [cytosol] <=> L-Leucine [cytosol] + L-Proline [extracellular space]
   Genes: SLC7A5
   Evidence: PMID 14770309, 14770310

830. Amino Acid-Polyamine-Organocation (Apc) Tcdb:2.A.3.8.1 (r1644)
   L-Leucine [extracellular space] + L-Valine [cytosol] <=> L-Leucine [cytosol] + L-Valine [extracellular space]
   Genes: SLC7A5
   Evidence: PMID 14770309, 14770310

831. Amino Acid-Polyamine-Organocation (Apc) Tcdb:2.A.3.8.1 (r1645)
   L-Threonine [cytosol] + L-Leucine [extracellular space] <=> L-Threonine [extracellular space] + L-Leucine [cytosol]
   Genes: SLC7A5
   Evidence: PMID 14770309, 14770310

832. Amino Acid-Polyamine-Organocation (Apc) Tcdb:2.A.3.8.1 (r1646)
   L-Homoserine [cytosol] + L-Leucine [extracellular space] <=> L-Homoserine [extracellular space] + L-Leucine [cytosol]
   Genes: SLC7A5
   Evidence: PMID 14770309, 14770310

833. L-Homoserine via Sodium Symport (HOMt4)
   Sodium [extracellular space] + L-Homoserine [extracellular space] => Sodium [cytosol] + L-Homoserine [cytosol]
   Genes: SLC7A1 or SLC7A3 or SLC7A2
   Evidence: PMID 11591158, 11891586, 12049641, 1348489, 14770310, 7534987, 8954799

834. Amino Acid-Polyamine-Organocation (Apc) Tcdb:2.A.3.8.1 (r1595)
   L-Serine [extracellular space] + L-Homoserine [cytosol] <=> L-Serine [cytosol] + L-Homoserine [extracellular space]
   Genes: SLC7A5
   Evidence: PMID 14770309, 14770310

835. Amino Acid-Polyamine-Organocation (Apc) Tcdb:2.A.3.8.1 (r1606)
   L-Homoserine [cytosol] + L-Methionine [extracellular space] <=> L-Methionine [cytosol] + L-Homoserine [extracellular space]
   Genes: SLC7A5
   Evidence: PMID 14770309, 14770310

836. Amino Acid-Polyamine-Organocation (Apc) Tcdb:2.A.3.8.1 (r1616)
   L-Homoserine [cytosol] + L-Tryptophan [extracellular space] <=> L-Homoserine [extracellular space] + L-Tryptophan [cytosol]
   Genes: SLC7A5
   Evidence: PMID 14770309, 14770310

837. Amino Acid-Polyamine-Organocation (Apc) Tcdb:2.A.3.8.1 (r1625)
   L-Homoserine [cytosol] + L-Phenylalanine [extracellular space] <=> L-Homoserine [extracellular space] + L-Phenylalanine [cytosol]
   Genes: SLC7A5
   Evidence: PMID 14770309, 14770310

838. Amino Acid-Polyamine-Organocation (Apc) Tcdb:2.A.3.8.1 (r1633)
   L-Homoserine [cytosol] + L-Tyrosine [extracellular space] <=> L-Homoserine [extracellular space] + L-Tyrosine [cytosol]
   Genes: SLC7A5
   Evidence: PMID 14770309, 14770310